Purine and Pyrimidine Biosynthesis in an organism or community that the file does not name
Subsystem of lane122s000601_bin.7.o (franciscozorrilla/soil_auxo), a genome-scale metabolic model of an organism or community that the file does not name. It holds 11 reactions and 3 genes.
The model file names no subsystems; reactions are grouped by the subsystem or pathway that their identifiers have in BiGG, VMH, KEGG or MetaCyc, so a group may be only a fragment of its pathway.

reaction | equation | compartment | EC | gene rule | PMID
AICART: Phosphoribosylaminoimidazolecarboxamide formyltransferase | 10-Formyltetrahydrofolate + 5-Amino-1-(5-Phospho-D-ribosyl)imidazole-4-carboxamide ⇌ 5-Formamido-1-(5-phospho-D-ribosyl)imidazole-4-carboxamide + 5,6,7,8-Tetrahydrofolate | cytosol | 2.1.2.3 | - | -
IMPC: IMP cyclohydrolase | H2O + IMP ⇌ 5-Formamido-1-(5-phospho-D-ribosyl)imidazole-4-carboxamide | cytosol | 2.1.2.3, 3.5.4.10 | - | -
GARFT: Phosphoribosylglycinamide formyltransferase | 10-Formyltetrahydrofolate + N1-(5-Phospho-D-ribosyl)glycinamide ⇌ N2-Formyl-N1-(5-phospho-D-ribosyl)glycinamide + H+ + 5,6,7,8-Tetrahydrofolate | cytosol | 2.1.2.2 | - | -
AIRSK: Aminoimidazole riboside kinase | Aminoimidazole-riboside + ATP → ADP + 5-amino-1-(5-phospho-D-ribosyl)imidazole + 3 H+ | cytosol | - | - | -
DHORTS: Dihydroorotase | (S)-Dihydroorotate + H2O ⇌ N-Carbamoyl-L-aspartate + H+ | cytosol | 3.5.2.3 | k141_442313_flag_1_multi_3_0000_len_2179_1 | -
GART: GAR transformylase-T | ATP + Formate + N1-(5-Phospho-D-ribosyl)glycinamide → ADP + N2-Formyl-N1-(5-phospho-D-ribosyl)glycinamide + H+ + Phosphate | cytosol | 2.1.2.- | k141_648422_flag_1_multi_3_0000_len_3702_2 | -
GLUPRT: Glutamine phosphoribosyldiphosphate amidotransferase | L-Glutamine + H2O + 5-Phospho-alpha-D-ribose 1-diphosphate → L-Glutamate + Diphosphate + 5-Phospho-beta-D-ribosylamine | cytosol | 2.4.2.14 | - | -
IMPD: IMP dehydrogenase | H2O + IMP + NAD+ → H+ + NADH + Xanthosine 5'-phosphate | cytosol | 1.1.1.205 | k141_231304_flag_1_multi_3_0000_len_3418_1 | -
GMPS: GMP synthase | ATP + Ammonium + Xanthosine 5'-phosphate → AMP + GMP + 2 H+ + Diphosphate | cytosol | 6.3.5.2 | - | -
PRAIS: Phosphoribosylaminoimidazole synthase | ATP + 2-(Formamido)-N1-(5-phospho-D-ribosyl)acetamidine → ADP + 5-amino-1-(5-phospho-D-ribosyl)imidazole + H+ + Phosphate | cytosol | 6.3.3.1 | - | -
YUMPS: YUMP synthetase | Alpha-D-Ribose 5-phosphate + Uracil ⇌ H2O + Pseudouridine 5 phosphate | cytosol | - | - | -